SRR9221899.asm1 (Gibbons-Lab/2021_microbiome_course_data): Lipid Metabolism
Organism: an organism or community that the file does not name
7 reactions and 5 genes.
The model file names no subsystems; reactions are grouped by the subsystem or pathway that their identifiers have in BiGG, VMH, KEGG or MetaCyc, so a group may be only a fragment of its pathway.

1. Glycerate kinase
   ATP + (R)-Glycerate => 3-Phospho-D-glycerate + ADP + H+  (cytosol)
   Genes: k79_80_55

2. Glycerophosphodiester phosphodiesterase (Glycerophosphocholine)
   Sn-Glycero-3-phosphocholine + H2O => Choline + Glycerol 3-phosphate + H+  (extracellular space)
   Genes: k79_108_21 or k79_5_16

3. Glycerophosphodiester phosphodiesterase (Glycerophosphoethanolamine)
   Glycerophosphoglycerol + H2O => Glycerol 3-phosphate + Glycerol + H+  (extracellular space)
   Genes: k79_108_21 or k79_5_16

4. Glycerophosphodiester phosphodiesterase (Glycerophosphoserine)
   Glycerophosphoserine + H2O => Glycerol 3-phosphate + H+ + L-Serine  (extracellular space)
   Genes: k79_108_21 or k79_5_16

5. Glycerophosphodiester phosphodiesterase (Glycerophosphoglycerol)
   Glycerophosphoglycerol [extracellular space] + H2O [cytosol] => Glycerol 3-phosphate [cytosol] + Glycerol [cytosol] + H+ [cytosol]
   Genes: k79_108_21 or k79_5_16

6. Glycerol kinase (reversible)
   ATP + Glycerol => ADP + Glycerol 3-phosphate + H+  (cytosol)
   Genes: k79_54_45

7. NAD diphosphatase, peroxisomal
   H2O + NAD+ <=> AMP + NMN + 2 H+  (cytosol)
   Genes: k79_96_11